workspaceTestingODEs20thAug (franciscozorrilla/Chalmers-iGEM2018): Cholesterol biosynthesis 2
Organism: an organism or community that the file does not name
3 reactions.

1. HMR_1533, EC 1.3.1.72
   5alpha-cholesta-7,24-dien-3beta-ol + H+ + NADPH ⇌ lathosterol + NADP+  (cytosol)

2. HMR_1558, EC 1.14.21.6
   H+ + lathosterol + NADPH + O2 ⇌ 2 H2O + NADP+ + provitamin D3  (cytosol)

3. Cholesterol:NADP+ Delta7-Oxidoreductase, EC 1.3.1.21
   H+ + NADPH + provitamin D3 ⇌ cholesterol + NADP+  (cytosol)